(5Z)-dodecenoate biosynthesis II in Lachnobacterium bovis NK4B19
Subsystem of Lachnobacterium_bovis_NK4B19_[LacbovNK4B19_FD]-draft (thh32/MiMiC2), a genome-scale metabolic model of Lachnobacterium bovis NK4B19. It holds 35 reactions and 3 genes.

reaction | equation | compartment | EC | gene rule | PMID
(3R)-3-Hydroxypalmitoyl-[acyl-carrier-protein]:NADP+ oxidoreductase | NADP + R-3-hydroxypalmitoyl-acyl-carrierprotein- ⇌ H+ + NADPH + 3-oxohexadecanoyl-acp | cytosol | 1.1.1.100 | scaffold00025_18682_19395 | -
(3R)-3-Hydroxyhexanoyl-[acyl-carrier-protein]:NADP+ oxidoreductase | NADP + D-3-Hydroxyhexanoyl-[acp] ⇌ H+ + NADPH + 3-Oxohexanoyl-[acp] | cytosol | 1.1.1.100 | scaffold00025_18682_19395 | -
(3R)-3-Hydroxybutanoyl-[acyl-carrier protein]:NADP+ oxidoreductase | NADP + (R)-3-Hydroxybutanoyl-[acyl-carrier protein] ⇌ H+ + NADPH + Acetoacetyl-ACP | cytosol | 1.1.1.100 | scaffold00025_18682_19395 | -
(3R)-3-Hydroxydodecanoyl-[acyl-carrier-protein]:NADP+ oxidoreductase | NADP + D-3-Hydroxydodecanoyl-[acp] ⇌ H+ + NADPH + 3-oxododecanoyl-acp | cytosol | 1.1.1.100 | scaffold00025_18682_19395 | -
(3R)-3-Hydroxyoctanoyl-[acyl-carrier-protein]:NADP+ oxidoreductase | NADP + (R)-3-Hydroxyoctanoyl-[acyl-carrier protein] ⇌ H+ + NADPH + 3-oxooctanoyl-acp | cytosol | 1.1.1.100 | scaffold00025_18682_19395 | -
(3R)-3-Hydroxytetradecanoyl-[acyl-carrier-protein]:NADP+ oxidoreductase | NADP + HMA ⇌ H+ + NADPH + 3-oxotetradecanoyl-acp | cytosol | 1.1.1.100 | scaffold00025_18682_19395 | -
Octanoyl-[acyl-carrier protein]:malonyl-[acyl-carrier-protein] C-acyltransferase (decarboxylating) | H+ + Octanoyl-ACP + Malonyl-acyl-carrierprotein- → CO2 + 3-oxodecanoyl-acp + ACP | cytosol | 2.3.1.179, 2.3.1.41 | scaffold00025_19443_20684 or scaffold00025_14678_15601 | -
(3R)-3-Hydroxydecanoyl-[acyl-carrier-protein]:NADP+ oxidoreductase | H+ + NADPH + 3-oxodecanoyl-acp → NADP + (R)-3-Hydroxydecanoyl-[acyl-carrier protein] | cytosol | 1.1.1.100 | scaffold00025_18682_19395 | -
Tetradecanoyl-[acyl-carrier protein]:malonyl-[acyl-carrier-protein] C-acyltransferase (decarboxylating) | H+ + Malonyl-acyl-carrierprotein- + Myristoyl-ACP → CO2 + 3-oxohexadecanoyl-acp + ACP | cytosol | 2.3.1.179, 2.3.1.41 | scaffold00025_19443_20684 or scaffold00025_14678_15601 | -
dodecanoyl-[acyl-carrier-protein]:malonyl-[acyl-carrier-protein] C-acyltransferase (decarboxylating) | H+ + Malonyl-acyl-carrierprotein- + Dodecanoyl-ACP → CO2 + 3-oxotetradecanoyl-acp + ACP | cytosol | 2.3.1.179, 2.3.1.41 | scaffold00025_19443_20684 or scaffold00025_14678_15601 | -
butyryl-[acyl-carrier protein]:malonyl-[acyl-carrier-protein] C-acyltransferase (decarboxylating) | H+ + Malonyl-acyl-carrierprotein- + Butyryl-ACP → CO2 + 3-Oxohexanoyl-[acp] + ACP | cytosol | 2.3.1.179, 2.3.1.41 | scaffold00025_19443_20684 or scaffold00025_14678_15601 | -
Decanoyl-[acyl-carrier protein]:malonyl-[acyl-carrier-protein] C-acyltransferase (decarboxylating) | H+ + Malonyl-acyl-carrierprotein- + Decanoyl-ACP → CO2 + 3-oxododecanoyl-acp + ACP | cytosol | 2.3.1.179, 2.3.1.41 | scaffold00025_19443_20684 or scaffold00025_14678_15601 | -
hexanoyl-[acyl-carrier protein]:malonyl-[acyl-carrier-protein] C-acyltransferase (decarboxylating) | H+ + Malonyl-acyl-carrierprotein- + Hexanoyl-ACP → CO2 + 3-oxooctanoyl-acp + ACP | cytosol | 2.3.1.179, 2.3.1.41 | scaffold00025_19443_20684 or scaffold00025_14678_15601 | -
3-oxoacyl-[acyl-carrier-protein] synthase (n-C12:1) | H+ + Malonyl-acyl-carrierprotein- + cis-dec-3-enoyl-[acyl-carrier protein] → CO2 + ACP + 3-oxo-cis-dodec-5-enoyl-[acyl-carrier protein] | cytosol | 2.3.1.179, 2.3.1.41 | scaffold00025_19443_20684 | -
3-oxoacyl-[acyl-carrier-protein] reductase (n-C12:1) | H+ + NADPH + 3-oxo-cis-dodec-5-enoyl-[acyl-carrier protein] ⇌ NADP + (R)-3-hydroxy-cis-dodec-5-enoyl-[acyl-carrier protein] | cytosol | 1.1.1.100 | scaffold00025_18682_19395 | -
3-oxoacyl-[acyl-carrier-protein] synthase (n-C14:1) | H+ + Malonyl-acyl-carrierprotein- + cis-dodec-5-enoyl-[acyl-carrier protein] → CO2 + ACP + 3-oxo-cis-myristol-7-eoyl-[acyl-carrier protein] | cytosol | 2.3.1.179, 2.3.1.41 | scaffold00025_19443_20684 | -
3-oxoacyl-[acyl-carrier-protein] reductase (n-C14:1) | H+ + NADPH + 3-oxo-cis-myristol-7-eoyl-[acyl-carrier protein] ⇌ NADP + (R)-3-hydroxy-cis-myristol-7-eoyl-[acyl-carrier protein] | cytosol | 1.1.1.100 | scaffold00025_18682_19395 | -
3-oxoacyl-[acyl-carrier-protein] synthase (n-C16:1) | H+ + Malonyl-acyl-carrierprotein- + Tetradecenoyl-ACP → CO2 + ACP + 3-oxo-cis-palm-9-eoyl-[acyl-carrier protein] | cytosol | 2.3.1.179, 2.3.1.41 | scaffold00025_19443_20684 | -
3-oxoacyl-[acyl-carrier-protein] reductase (n-C16:1) | H+ + NADPH + 3-oxo-cis-palm-9-eoyl-[acyl-carrier protein] ⇌ NADP + (R)-3-hydroxy-cis-palm-9-eoyl-[acyl-carrier protein] | cytosol | 1.1.1.100 | scaffold00025_18682_19395 | -
3-oxoacyl-[acyl-carrier-protein] synthase (n-C18:0) | H+ + Malonyl-acyl-carrierprotein- + Palmitoyl-ACP → CO2 + ACP + 3-Oxooctadecanoyl-[acyl-carrier protein] | cytosol | 2.3.1.179, 2.3.1.41 | scaffold00025_19443_20684 | -
3-oxoacyl-[acyl-carrier-protein] reductase (n-C18:0) | H+ + NADPH + 3-Oxooctadecanoyl-[acyl-carrier protein] ⇌ NADP + R-3-Hydroxyoctadecanoyl-acyl-carrierprotein- | cytosol | 1.1.1.100 | scaffold00025_18682_19395 | -
3-oxoacyl-[acyl-carrier-protein] synthase (n-C18:1) | H+ + Malonyl-acyl-carrierprotein- + Hexadecenoyl-ACP → CO2 + ACP + 3-oxo-cis-vacc-11-enoyl-[acyl-carrier protein] | cytosol | 2.3.1.179, 2.3.1.41 | scaffold00025_19443_20684 | -
3-oxoacyl-[acyl-carrier-protein] reductase (n-C18:1) | H+ + NADPH + 3-oxo-cis-vacc-11-enoyl-[acyl-carrier protein] ⇌ NADP + (R)-3-hydroxy-cis-vacc-11-enoyl-[acyl-carrier protein] | cytosol | 1.1.1.100 | scaffold00025_18682_19395 | -
acyl-CoA oxidase (octadecanoyl-CoA), peroxisomal | H+ + O2 + strcoa → H2O2 + (2E)-Octadecenoyl-CoA | cytosol | 1.3.3.6 | - | -
acyl-CoA oxidase (hexadecanoyl-CoA), peroxisomal | O2 + Palmitoyl-CoA → H2O2 + (2E)-Hexadecenoyl-CoA | cytosol | 1.3.3.6 | - | -
acyl-CoA oxidase | O2 + Myristoyl-CoA → H2O2 + (2E)-Tetradecenoyl-CoA | cytosol | 1.3.3.6 | - | -
acyl-CoA oxidase (dodecanoyl-CoA), peroxisomal | O2 + Lauroyl-CoA → H2O2 + (2E)-Dodecenoyl-CoA | cytosol | 1.3.3.6 | - | -
acyl-CoA oxidase (decanoyl-CoA), peroxisomal | O2 + Decanoyl-CoA → H2O2 + (2E)-Decenoyl-CoA | cytosol | 1.3.3.6 | - | -
b-ketoacyl synthetase (Iso-C14:0) | 12 H+ + 8 NADPH + 4 Malonyl-acyl-carrierprotein- + Iso-C6:0 ACP → 4 H2O + 4 CO2 + 8 NADP + 4 ACP + Iso-C14:0 ACP | cytosol | 2.3.1.179, 2.3.1.41 | scaffold00025_19443_20684 | -
b-ketoacyl synthetase (Iso-C15:0) | 12 H+ + 8 NADPH + 4 Malonyl-acyl-carrierprotein- + Iso-C7:0 ACP → 4 H2O + 4 CO2 + 8 NADP + 4 ACP + iso-C15:0 ACP | cytosol | 2.3.1.179, 2.3.1.41 | scaffold00025_19443_20684 | -
b-ketoacyl synthetase (C15:0) | 15 H+ + 10 NADPH + 5 Malonyl-acyl-carrierprotein- + Fatty Acid (n-C5:0 ACP) → 5 H2O + 5 CO2 + 10 NADP + 5 ACP + pentadecanoyl-ACP (n-C15:0ACP) | cytosol | 2.3.1.179, 2.3.1.41 | scaffold00025_19443_20684 | -
b-ketoacyl synthetase (Iso-C16:0) | 15 H+ + 10 NADPH + 5 Malonyl-acyl-carrierprotein- + Iso-C6:0 ACP → 5 H2O + 5 CO2 + 10 NADP + 5 ACP + Iso-C16:0 ACP | cytosol | 2.3.1.179, 2.3.1.41 | scaffold00025_19443_20684 | -
b-ketoacyl synthetase (C17:0) | 18 H+ + 12 NADPH + 6 Malonyl-acyl-carrierprotein- + Fatty Acid (n-C5:0 ACP) → 6 H2O + 6 CO2 + 12 NADP + 6 ACP + heptadecanoyl-ACP (n-C17:0ACP) | cytosol | 2.3.1.179, 2.3.1.41 | scaffold00025_19443_20684 | -
MALONYL-ACPDECARBOX-RXN | H+ + Malonyl-acyl-carrierprotein- → CO2 + Acetyl-ACP | cytosol | 2.3.1.179, 2.3.1.41 | scaffold00025_19443_20684 | -
Acyl-[acyl-carrier-protein]:malonyl-[acyl-carrier-protein] C-acyltransferase (decarboxylating) | H+ + Malonyl-acyl-carrierprotein- + Acetyl-ACP → CO2 + Acetoacetyl-ACP + ACP | cytosol | 2.3.1.179, 2.3.1.41 | scaffold00025_19443_20684 or scaffold00025_14678_15601 | -